One subsystem of Path2Models BMID000000141497, a genome-scale metabolic model of Acidithiobacillus ferrooxidans (strain ATCC 23270 / DSM 14882 / NCIB 8455): 2 reactions and 1 gene.
The model assigns no subsystems; reactions are grouped by the KEGG pathway of their KEGG reaction, so a group may be only a fragment of its pathway. Arrows are two-way because the pipeline did not curate directions.

1. Plasmenylethanolamine ethanolamine phosphohydrolase, EC 3.1.4.3
   H(+) + phosphoethanolamine + 1-O-(alk-1-enyl)-2-O-acylglycerol <-> 1-(alk-1-enyl)-2-acyl-sn-glycero-3-phosphoethanolamine + H2O  (intracellular)
   Genes: AFE_RS10435

2. R07384, EC 2.7.8.1
   H(+) + 1-(alk-1-enyl)-2-acyl-sn-glycero-3-phosphoethanolamine + CMP <-> 1-O-(alk-1-enyl)-2-O-acylglycerol + CDP-ethanolamine(1-)  (intracellular)
   Genes: AFE_RS10435

Subsystem: Ether lipid metabolism